One subsystem of GCA_003086385 (mjrimon/Sulfolobus-panGEM), a genome-scale metabolic model of an organism or community that the file does not name: 32 reactions and 2 genes.
The model file names no subsystems; reactions are grouped by the subsystem or pathway that their identifiers have in BiGG, VMH, KEGG or MetaCyc, so a group may be only a fragment of its pathway.

1. (S)-3-Hydroxybutanoyl-CoA:NAD+ oxidoreductase, EC 1.1.1.35
   NAD + (S)-3-Hydroxybutyryl-CoA <-> H+ + NADH + Acetoacetyl-CoA  (cytosol)
   Genes: gp_WP_011278437_1

2. (S)-3-Hydroxybutanoyl-CoA hydro-lyase, EC 4.2.1.55
   (S)-3-Hydroxybutyryl-CoA <-> H2O + Crotonyl-CoA  (cytosol)
   Genes: gp_WP_011278446_1

3. (3R)-3-Hydroxybutanoyl-CoA hydro-lyase, EC 4.2.1.55
   (R)-3-Hydroxybutanoyl-CoA <-> H2O + Crotonyl-CoA  (cytosol)
   Genes: gp_WP_011278446_1

4. rxn03874, EC 4.2.1.55
   H+ + H2O + Crotonyl-CoA <-> 3-Hydroxybutanoyl-CoA  (cytosol)
   Genes: gp_WP_011278446_1

5. (S)-3-Hydroxydodecanoyl-CoA hydro-lyase, EC 4.2.1.74
   (S)-3-Hydroxydodecanoyl-CoA <-> H2O + (2E)-Dodecenoyl-CoA  (cytosol)
   Genes: gp_WP_011278446_1 and gp_WP_011278437_1

6. (S)-3-Hydroxyhexadecanoyl-CoA:NAD+ oxidoreductase, EC 1.1.1.35
   NAD + (S)-3-Hydroxyhexadecanoyl-CoA <-> H+ + NADH + 3-Oxopalmitoyl-CoA  (cytosol)
   Genes: gp_WP_011278437_1

7. (S)-3-Hydroxyhexadecanoyl-CoA hydro-lyase, EC 4.2.1.74
   (S)-3-Hydroxyhexadecanoyl-CoA <-> H2O + (2E)-Hexadecenoyl-CoA  (cytosol)
   Genes: gp_WP_011278446_1 and gp_WP_011278437_1

8. (S)-3-Hydroxydodecanoyl-CoA:NAD+ oxidoreductase, EC 1.1.1.35
   NAD + (S)-3-Hydroxydodecanoyl-CoA <-> H+ + NADH + 3-Oxododecanoyl-CoA  (cytosol)
   Genes: gp_WP_011278437_1

9. (S)-Hydroxydecanoyl-CoA:NAD+ oxidoreductase, EC 1.1.1.35
   NAD + (S)-Hydroxydecanoyl-CoA <-> H+ + NADH + 3-Oxodecanoyl-CoA  (cytosol)
   Genes: gp_WP_011278437_1

10. (S)-Hydroxydecanoyl-CoA hydro-lyase, EC 4.2.1.74
   (S)-Hydroxydecanoyl-CoA <-> H2O + (2E)-Decenoyl-CoA  (cytosol)
   Genes: gp_WP_011278446_1 and gp_WP_011278437_1

11. (S)-Hydroxyoctanoyl-CoA:NAD+ oxidoreductase, EC 1.1.1.35
   NAD + (S)-Hydroxyoctanoyl-CoA <-> H+ + NADH + 3-Oxooctanoyl-CoA  (cytosol)
   Genes: gp_WP_011278437_1

12. (S)-Hydroxyoctanoyl-CoA hydro-lyase, EC 4.2.1.74
   (S)-Hydroxyoctanoyl-CoA <-> H2O + (2E)-Octenoyl-CoA  (cytosol)
   Genes: gp_WP_011278446_1 and gp_WP_011278437_1

13. (S)-Hydroxyhexanoyl-CoA:NAD+ oxidoreductase, EC 1.1.1.35
   NAD + (S)-Hydroxyhexanoyl-CoA <-> H+ + NADH + 3-Oxohexanoyl-CoA  (cytosol)
   Genes: gp_WP_011278437_1

14. (S)-Hydroxyhexanoyl-CoA hydro-lyase, EC 4.2.1.74
   (S)-Hydroxyhexanoyl-CoA <-> H2O + (2E)-Hexenoyl-CoA  (cytosol)
   Genes: gp_WP_011278446_1 and gp_WP_011278437_1

15. 3alpha,7alpha,24-trihydroxy-5beta-cholestanoyl-CoA:NAD+ oxidoreductase, EC 1.1.1.35
   NAD + 3alpha,7alpha,24-Trihydroxy-5beta-cholestanoyl-CoA <-> H+ + NADH + 3alpha,7alpha-Dihydroxy-5beta-24-oxocholestanoyl-CoA  (cytosol)
   Genes: gp_WP_011278437_1

16. 3alpha,7alpha,12alpha,24-tetrahydroxy-5beta-cholestanoyl-CoA:NAD+ oxidoreductase, EC 1.1.1.35
   NAD + 3alpha,7alpha,12alpha,24-Tetrahydroxy-5beta-cholestanoyl-CoA <-> H+ + NADH + 3alpha,7alpha,12alpha-Trihydroxy-5beta-24-oxocholestanoyl-CoA  (cytosol)
   Genes: gp_WP_011278437_1

17. 3alpha,7alpha,12alpha,24-tetrahydroxy-5beta-cholestanoyl-CoA:NAD+ oxidoreductase, EC 1.1.1.35
   NAD + (24R,25R)-3alpha,7alpha,12alpha,24-Tetrahydroxy-5beta-cholestan-26- oyl-CoA <-> H+ + NADH + 3alpha,7alpha,12alpha-Trihydroxy-5beta-24-oxocholestanoyl-CoA  (cytosol)
   Genes: gp_WP_011278437_1

18. (3S)-3-Hydroxyacyl-CoA:NAD+ oxidoreductase, EC 1.1.1.35
   NAD + (Hydroxymethylphenyl)succinyl-CoA <-> H+ + NADH + Benzoylsuccinyl-CoA  (cytosol)
   Genes: gp_WP_011278437_1

19. (S)-3-hydroxyacyl-CoA:NAD+ oxidoreductase, EC 1.1.1.35
   H+ + NADH + 3-Oxoadipyl-CoA -> NAD + (3S)-3-Hydroxyadipyl-CoA  (cytosol)
   Genes: gp_WP_011278437_1

20. (3S)-3-Hydroxyacyl-CoA:NAD+ oxidoreductase, EC 1.1.1.35
   NAD + (S)-3-Hydroxyacyl-CoA <-> H+ + NADH + 3-Oxoacyl-CoA  (cytosol)
   Genes: gp_WP_011278437_1

21. (3S)-3-Hydroxyacyl-CoA hydro-lyase, EC 4.2.1.74
   (S)-3-Hydroxyacyl-CoA <-> H2O + trans-2-Enoyl-CoA  (cytosol)
   Genes: gp_WP_011278446_1 and gp_WP_011278437_1

22. (S)-3-Hydroxytetradecanoyl-CoA:NAD+ oxidoreductase, EC 1.1.1.35
   H+ + NADH + 3-Oxotetradecanoyl-CoA -> NAD + (S)-3-Hydroxytetradecanoyl-CoA  (cytosol)
   Genes: gp_WP_011278437_1

23. (S)-3-Hydroxytetradecanoyl-CoA hydro-lyase, EC 4.2.1.74
   (S)-3-Hydroxytetradecanoyl-CoA <-> H2O + (2E)-Tetradecenoyl-CoA  (cytosol)
   Genes: gp_WP_011278446_1 and gp_WP_011278437_1

24. rxn07679, EC 4.2.1.74
   3-Hydroxy-OPC8-CoA <-> H2O + trans-2-Enoyl-OPC8-CoA  (cytosol)
   Genes: gp_WP_011278446_1 and gp_WP_011278437_1

25. rxn07680, EC 1.1.1.35
   NAD + 3-Hydroxy-OPC8-CoA <-> H+ + NADH + 3-Oxo-OPC8-CoA  (cytosol)
   Genes: gp_WP_011278437_1

26. rxn07683, EC 4.2.1.74
   3-Hydroxy-OPC6-CoA <-> H2O + trans-2-Enoyl-OPC6-CoA  (cytosol)
   Genes: gp_WP_011278446_1 and gp_WP_011278437_1

27. rxn07684, EC 1.1.1.35
   NAD + 3-Hydroxy-OPC6-CoA <-> H+ + NADH + 3-Oxo-OPC6-CoA  (cytosol)
   Genes: gp_WP_011278437_1

28. rxn07687, EC 4.2.1.74
   3-Hydroxy-OPC4-CoA <-> H2O + trans-2-Enoyl-OPC4-CoA  (cytosol)
   Genes: gp_WP_011278446_1 and gp_WP_011278437_1

29. rxn07688, EC 1.1.1.35
   NAD + 3-Hydroxy-OPC4-CoA <-> H+ + NADH + 3-Oxo-OPC4-CoA  (cytosol)
   Genes: gp_WP_011278437_1

30. 3-hydroxy-5-methylhex-4-enoyl-CoA:NAD+ oxidoreductase, EC 1.1.1.35
   NAD + 3-Hydroxy-5-methylhex-4-enoyl-CoA <-> H+ + NADH + 5-Methyl-3-oxo-4-hexenoyl-CoA  (cytosol)
   Genes: gp_WP_011278437_1

31. 3-hydroxyacyl-CoA dehydrogenase (3-oxooctadecanoyl-CoA), EC 1.1.1.35
   NAD + (S)-3-Hydroxyoctadecanoyl-CoA -> H+ + NADH + 3-Oxostearoyl-CoA  (cytosol)
   Genes: gp_WP_011278437_1

32. 3-Hydroxy-2-methylpropanoate:NAD+ oxidoreductase, EC 1.1.1.35
   NAD + (2R)-3-hydroxy-2-methylpropanoate <-> H+ + NADH + (2S)-2-methyl-3-oxopropanoate  (cytosol)
   Genes: gp_WP_011278437_1

Subsystem: pyruvate fermentation to hexanol (engineered)